Biotin metabolism in Lactobacillus paracasei subsp paracasei Lpp226
Subsystem of AGORA2 Lactobacillus paracasei subsp paracasei Lpp226, a genome-scale metabolic model of Lactobacillus paracasei subsp paracasei Lpp226, version 2.01. It holds 3 reactions and 8 genes.
Reactions are grouped by the subsystem they have in other AGORA2 strains.

- Biotin amide + H2O ⇌ Biotin + Ammonium in the cytoplasm. Biotin-amide amidohydrolase, encoded by WP_012492165.1 or WP_003569971.1 or LPP226_RS04145 or LPP226_RS09385 or WP_012491700.1.
- Holocarboxylase (biotin covalent bound to Lys residue of apoC) + ATP + Bicarbonate → ADP + Carboxybiotin-carboxyl-carrier protein + H+ + phosphate in the cytoplasm. biotin-carboxyl-carrier-protein:carbon-dioxide ligase (ADP-forming), encoded by (LPP226_RS11270 and unknown genes and LPP226_RS11260) or WP_003570555.1.
- Biocytin + H2O → Biotin + L-lysine in the cytoplasm. Biotinidase (Biotin) (EC 3.5.1.12), encoded by WP_003569971.1 or LPP226_RS04145 or LPP226_RS09385 or WP_012491700.1 or WP_012492165.1.